Cardiolipin Biosynthesis CL(15:1(11Z)/16:1(11Z)/15:1(11Z)/16:1(11Z)) (SMP0011184, PW012042)

Organism: Saccharomyces cerevisiae
Category: Metabolic

Description:
The biosynthesis of cardiolipin (CL) begins in the endoplasmic reticulum. Glycerone phosphate interacts with an NADPH resulting in the release of NADP and glycerol 3-phosphate. Glycerol 3-phosphate reacts with glycerol-3-phosphate O-acyltransferase resulting in the release of 1-acyl-sn-glycerol 3-phosphate (lysophosphatidic acid or LysoPA). The resulting compound reacts with an acyl-CoA via lysophosphatidate acyltransferase, resulting in the release of a phosphatidic acid (PA or 1,2-diacyl-sn-glycerol 3-phosphate). Phosphatidic acid is transported to the mitochondrial outer membrane. Once in, it gets transported into the mitochondrial inner membrane. The phosphatidic acid reacts with cytidine triphosphate through a phosphatidate cytidyltransferase resulting in the release of a CDP-diacylglycerol (CDP-DG). The resulting compound reacts with a glycerol 3-phosphate through a CDP-diacylglycerol-glycerol-3-phosphate 3-phosphatidyltransferase resulting in the release of cytidine monophosphate and phosphatidylglycerophosphate (PGP). PGP reacts with phosphatidylglycerophosphatase GEP4 resulting in the release of phosphatidylglycerol (PG). PG reacts with a CDP-DG through a cardiolipin synthase resulting in the release of CL and cytidine monophosphate. Cardiolipin remodelling begins with the removal of an acyl chain to form 1-monolysocardiolipin (1-MLCL) via the lipase Cld1p. This is followed by the enzyme Taz1p transferring an acyl chain from a phospholipid (e.g. phosphatidylcholine) to reform cardiolipin.

Proteins:
Glycerol-3-phosphate O-acyltransferase 2 (GPT2, P36148); Glycerol-3-phosphate O-acyltransferase 1 (SCT1, P32784); acyl-CoA:lyso-phospholipid acyltransferase (ALE1, Q08548); Probable 1-acyl-sn-glycerol-3-phosphate acyltransferase (SLC1, P33333); Lipase 4 (TGL4, P36165); Lysophosphatidic acid:oleoyl-CoA acyltransferase 1 (LOA1, Q06508); Lipase 5 (TGL5, Q12043); CDP-diacylglycerol--glycerol-3-phosphate 3-phosphatidyltransferase (PGS1, P25578); Phosphatidate cytidylyltransferase, mitochondrial (TAM41, P53230); Phosphatidylglycerophosphatase GEP4, mitochondrial (GEP4, P38812); Protein UPS1, mitochondrial (UPS1, Q05776); Mitochondrial distribution and morphology protein 34 (MDM34, P53083); Phosphatidate cytidylyltransferase (CDS1, P38221); Mitochondrial distribution and morphology protein 35 (MDM35, O60200); Maintenance of mitochondrial morphology protein 1 (MMM1, P41800); Mitochondrial distribution and morphology protein 10 (MDM10, P18409); Mitochondrial distribution and morphology protein 12 (MDM12, Q92328); Cardiolipin synthase (CMP-forming) (CRD1, Q07560); lipase Cldp1 (CENPK1137D_3078, N1P9W4); transacylase Taz1p (CENPK1137D_1833, N1NWI7)

Metabolites:
(2E)-Hexadecenoyl-CoA; 1-MLCL(0:0/16:0/16:0/16:0); 1-palmitoylglycerol 3-phosphate; 2-MLCL(16:0/16:0/16:0/0:0); CDP-DG(15:1(11Z)/16:1(11Z)); CL(15:1(11Z)/16:1(11Z)/15:1(11Z)/16:1(11Z)); Coenzyme A; Cytidine monophosphate; Cytidine triphosphate; Glycerol 3-phosphate; Glycerone phosphate; Hydrogen Ion; NADP; NADPH; PA(15:1(11Z)/16:1(11Z)); PG(15:1(11Z)/16:1(11Z)); PGP(15:1(11Z)/16:1(11Z)); Palmityl-CoA; Phosphate; Pyrophosphate; Water

Reactions and transport:
1. Hydrogen Ion + Glycerone phosphate + NADPH => NADP + Glycerol 3-phosphate
2. (2E)-Hexadecenoyl-CoA + Glycerol 3-phosphate => Coenzyme A + 1-palmitoylglycerol 3-phosphate; catalyst: Glycerol-3-phosphate O-acyltransferase (GPT2, SCT1)
3. Palmityl-CoA + 1-palmitoylglycerol 3-phosphate => Coenzyme A + PA(15:1(11Z)/16:1(11Z)); catalyst: oleoyl-CoA: lysophosphatidate acyltransferase (LOA1, ALE1, TGL4, SLC1, TGL5)
4. Transport: PA(15:1(11Z)/16:1(11Z)) [Mitochondrial Outer Membrane] => PA(15:1(11Z)/16:1(11Z)) [Inner Membrane]; transporter: Ups1/Mdm35p heterodimer (UPS1, MDM35)
5. Transport: PA(15:1(11Z)/16:1(11Z)) [Endoplasmic Reticulum] => PA(15:1(11Z)/16:1(11Z)) [Mitochondrial Outer Membrane]; transporter: ERMES COMPLEX (MMM1, MDM12, MDM10, MDM34)
6. Cytidine triphosphate + Hydrogen Ion + PA(15:1(11Z)/16:1(11Z)) => CDP-DG(15:1(11Z)/16:1(11Z)) + Pyrophosphate; catalyst: Phosphatidate cytidylyltransferase (CDS1, TAM41); EC 2.7.7.41
7. CDP-DG(15:1(11Z)/16:1(11Z)) + Glycerol 3-phosphate => Cytidine monophosphate + Hydrogen Ion + PGP(15:1(11Z)/16:1(11Z)); catalyst: CDP-diacylglycerol--glycerol-3-phosphate 3-phosphatidyltransferase (PGS1); EC 2.7.8.5
8. Water + PGP(15:1(11Z)/16:1(11Z)) => PG(15:1(11Z)/16:1(11Z)) + Phosphate; catalyst: Phosphatidylglycerophosphatase GEP4, mitochondrial (GEP4); EC 3.1.3.27
9. CDP-DG(15:1(11Z)/16:1(11Z)) + PG(15:1(11Z)/16:1(11Z)) => Cytidine monophosphate + Hydrogen Ion + CL(15:1(11Z)/16:1(11Z)/15:1(11Z)/16:1(11Z)); catalyst: Cardiolipin synthase (CMP-forming) (CRD1); EC 2.7.8.41
10. CL(15:1(11Z)/16:1(11Z)/15:1(11Z)/16:1(11Z)) => CL(15:1(11Z)/16:1(11Z)/15:1(11Z)/16:1(11Z)) (the change is not specified)
11. CL(15:1(11Z)/16:1(11Z)/15:1(11Z)/16:1(11Z)) => 1-MLCL(0:0/16:0/16:0/16:0); catalyst: lipase Cldp1 (CENPK1137D_3078)
12. 1-MLCL(0:0/16:0/16:0/16:0) => 2-MLCL(16:0/16:0/16:0/0:0)
13. 2-MLCL(16:0/16:0/16:0/0:0) => 2-MLCL(16:0/16:0/16:0/0:0) (the change is not specified)
14. 2-MLCL(16:0/16:0/16:0/0:0) => CL(15:1(11Z)/16:1(11Z)/15:1(11Z)/16:1(11Z)); catalyst: transacylase Taz1p (CENPK1137D_1833)